A KEGG organism pathway
Organism: Parasphaerochaeta coccoides (Prokaryotes > Bacteria > Spirochaetota > Parasphaerochaeta)
Derived from the reference map by orthology, which does not show that the pathway is active here.

Reaction sequence 1:
1) L-Glutamine => Carbamoyl phosphate. 2 ATP + L-Glutamine + HCO3- + H2O <=> 2 ADP + Orthophosphate + L-Glutamate + Carbamoyl phosphate (R00575, EC 6.3.5.5). Catalysed by carbamoyl-phosphate synthase large subunit: Spico_1731; carbamoyl-phosphate synthase small subunit: Spico_1732.
2) Carbamoyl phosphate => N-Carbamoyl-L-aspartate. Carbamoyl phosphate + L-Aspartate <=> Orthophosphate + N-Carbamoyl-L-aspartate (R01397, EC 2.1.3.2). Catalysed by aspartate carbamoyltransferase: Spico_1029.
3) N-Carbamoyl-L-aspartate => (S)-Dihydroorotate. (S)-Dihydroorotate + H2O <=> N-Carbamoyl-L-aspartate (R01993, EC 3.5.2.3). Catalysed by dihydroorotase: Spico_1025.
4) (S)-Dihydroorotate => Orotate. (S)-Dihydroorotate + NAD+ <=> Orotate + H+ + NADH (R01869, EC 1.3.1.14). Catalysed by dihydroorotate dehydrogenase electron transfer subunit: Spico_1026.
5) Orotate + 5-Phospho-alpha-D-ribose 1-diphosphate => Orotidine 5'-phosphate. Orotidine 5'-phosphate + Diphosphate <=> Orotate + 5-Phospho-alpha-D-ribose 1-diphosphate (R01870, EC 2.4.2.10). Catalysed by orotate phosphoribosyltransferase: Spico_1028.
6) Orotidine 5'-phosphate => UMP. Orotidine 5'-phosphate <=> UMP + CO2 (R00965, EC 4.1.1.23). Catalysed by orotidine-5'-phosphate decarboxylase: Spico_1027.

Reaction sequence 2:
1) Tetrahydrofolate => 5,10-Methylenetetrahydrofolate. 5,10-Methylenetetrahydrofolate + Glycine + H2O <=> Tetrahydrofolate + L-Serine (R00945, EC 2.1.2.1). Catalysed by glycine hydroxymethyltransferase: Spico_1082.
2) 5,10-Methylenetetrahydrofolate <=> 5,10-Methenyltetrahydrofolate. 5,10-Methylenetetrahydrofolate + NADP+ <=> 5,10-Methenyltetrahydrofolate + NADPH (R01220, EC 1.5.1.5). Catalysed by methylenetetrahydrofolate dehydrogenase (NADP+) / methenyltetrahydrofolate cyclohydrolase: 5 (Spico_0483).
3) 5,10-Methenyltetrahydrofolate <=> 10-Formyltetrahydrofolate. 5,10-Methenyltetrahydrofolate + H2O <=> 10-Formyltetrahydrofolate + H+ (R01655, EC 3.5.4.9). Catalysed by methylenetetrahydrofolate dehydrogenase (NADP+) / methenyltetrahydrofolate cyclohydrolase: 5.
4) 10-Formyltetrahydrofolate => Tetrahydrofolate. Tetrahydrofolate + Formate + ATP <=> ADP + Orthophosphate + 10-Formyltetrahydrofolate (R00943, EC 6.3.4.3). Catalysed by formate--tetrahydrofolate ligase: Spico_0271.

Reaction sequence 3 (genes listed for only part of it):
1) Malonyl-[acyl-carrier protein] => Malonyl-[acp] methyl ester. Reaction R09543. No gene is listed for this step.
2) Malonyl-[acp] methyl ester => 3-Ketoglutaryl-[acp] methyl ester. Malonyl-[acp] methyl ester + Malonyl-[acyl-carrier protein] <=> 3-Ketoglutaryl-[acp] methyl ester + CO2 + Acyl-carrier protein (R10115, EC 2.3.1.179). Catalysed by 3-oxoacyl-[acyl-carrier-protein] synthase II: Spico_1560.
3) 3-Ketoglutaryl-[acp] methyl ester => 3-Hydroxyglutaryl-[acp] methyl ester. 3-Ketoglutaryl-[acp] methyl ester + NADPH + H+ <=> 3-Hydroxyglutaryl-[acp] methyl ester + NADP+ (R10116, EC 1.1.1.100). Catalysed by 3-oxoacyl-[acyl-carrier protein] reductase: Spico_1561, Spico_1573.
4) 3-Hydroxyglutaryl-[acp] methyl ester => Enoylglutaryl-[acp] methyl ester. 3-Hydroxyglutaryl-[acp] methyl ester <=> Enoylglutaryl-[acp] methyl ester + H2O (R10117, EC 4.2.1.59). Catalysed by 3-hydroxyacyl-[acyl-carrier-protein] dehydratase: Spico_1559.
5) Enoylglutaryl-[acp] methyl ester => Glutaryl-[acp] methyl ester. Reaction R10118. No gene is listed for this step.
6) Glutaryl-[acp] methyl ester => 3-Ketopimeloyl-[acp] methyl ester. Glutaryl-[acp] methyl ester + Malonyl-[acyl-carrier protein] <=> 3-Ketopimeloyl-[acp] methyl ester + CO2 + Acyl-carrier protein (R10119, EC 2.3.1.179). Catalysed by 3-oxoacyl-[acyl-carrier-protein] synthase II: Spico_1560.
7) 3-Ketopimeloyl-[acp] methyl ester => 3-Hydroxypimeloyl-[acp] methyl ester. 3-Ketopimeloyl-[acp] methyl ester + NADPH + H+ <=> 3-Hydroxypimeloyl-[acp] methyl ester + NADP+ (R10120, EC 1.1.1.100). Catalysed by 3-oxoacyl-[acyl-carrier protein] reductase: Spico_1561, Spico_1573.
8) 3-Hydroxypimeloyl-[acp] methyl ester => Enoylpimeloyl-[acp] methyl ester. 3-Hydroxypimeloyl-[acp] methyl ester <=> Enoylpimeloyl-[acp] methyl ester + H2O (R10121, EC 4.2.1.59). Catalysed by 3-hydroxyacyl-[acyl-carrier-protein] dehydratase: Spico_1559.
9) Enoylpimeloyl-[acp] methyl ester => Pimeloyl-[acyl-carrier protein] methyl ester. Reaction R10122. No gene is listed for this step.
10) Pimeloyl-[acyl-carrier protein] methyl ester => Pimeloyl-[acyl-carrier protein]. Reaction R09725. No gene is listed for this step.

Reaction sequence 4 (genes listed for only part of it):
1) IMP => N6-(1,2-Dicarboxyethyl)-AMP. GTP + IMP + L-Aspartate <=> GDP + Orthophosphate + N6-(1,2-Dicarboxyethyl)-AMP (R01135, EC 6.3.4.4). Catalysed by adenylosuccinate synthase: Spico_1296.
2) N6-(1,2-Dicarboxyethyl)-AMP => AMP. N6-(1,2-Dicarboxyethyl)-AMP <=> Fumarate + AMP (R01083, EC 4.3.2.2). Catalysed by adenylosuccinate lyase: Spico_1299.
3) AMP => ADP. ATP + AMP <=> 2 ADP (R00127, EC 2.7.4.3). Catalysed by adenylate kinase: Spico_0727.
4) ADP => ATP. Reaction R00331. No gene is listed for this step.

Reaction sequence 5 (genes listed for only part of it):
1) UMP <=> UDP. ATP + UMP <=> ADP + UDP (R00158, EC 2.7.4.22). Catalysed by uridylate kinase: Spico_1056.
2) UDP <=> UTP. Reaction R00156. No gene is listed for this step.
3) UTP => CTP. ATP + UTP + Ammonia <=> ADP + Orthophosphate + CTP (R00571, EC 6.3.4.2). Catalysed by CTP synthase: Spico_1784. Alternatively: ATP + UTP + L-Glutamine + H2O <=> ADP + Orthophosphate + CTP + L-Glutamate (R00573, EC 6.3.4.2). Catalysed by CTP synthase: Spico_1784.
4) CTP <=> CDP. Reaction R00570. No gene is listed for this step.

Reaction sequence 6 (genes listed for only part of it):
1) Pantothenate => D-4'-Phosphopantothenate. ATP + Pantothenate <=> ADP + D-4'-Phosphopantothenate (R03018, EC 2.7.1.33). Catalysed by type III pantothenate kinase: Spico_0623.
2) D-4'-Phosphopantothenate => (R)-4'-Phosphopantothenoyl-L-cysteine. Reaction R04230 or R04231. No gene is listed for this step.
3) (R)-4'-Phosphopantothenoyl-L-cysteine => Pantetheine 4'-phosphate. Reaction R03269. No gene is listed for this step.
4) Pantetheine 4'-phosphate => Dephospho-CoA. ATP + Pantetheine 4'-phosphate <=> Diphosphate + Dephospho-CoA (R03035, EC 2.7.7.3). Catalysed by pantetheine-phosphate adenylyltransferase: Spico_0517.
5) Dephospho-CoA => CoA. ATP + Dephospho-CoA <=> ADP + CoA (R00130, EC 2.7.1.24). Catalysed by dephospho-CoA kinase: Spico_1343.

Further reactions:
* L-Glutamate => L-Glutamyl-tRNA(Glu). tRNA(Glu) + L-Glutamate + ATP <=> L-Glutamyl-tRNA(Glu) + Diphosphate + AMP (R05578, EC 6.1.1.17). Catalysed by glutamyl-tRNA synthetase: Spico_0982.
* L-Glutamyl-tRNA(Glu) => (S)-4-Amino-5-oxopentanoate. L-Glutamyl-tRNA(Glu) + NADPH + H+ <=> (S)-4-Amino-5-oxopentanoate + tRNA(Glu) + NADP+ (R04109, EC 1.2.1.70). Catalysed by glutamyl-tRNA reductase: Spico_0855.
* Uroporphyrinogen III => Coproporphyrinogen III. Uroporphyrinogen III <=> Coproporphyrinogen III + 4 CO2 (R03197, EC 4.1.1.37). Catalysed by uroporphyrinogen decarboxylase: Spico_0112, Spico_1370.
* Riboflavin => FMN. ATP + Riboflavin <=> ADP + FMN (R00549, EC 2.7.1.26). Catalysed by riboflavin kinase / FMN adenylyltransferase: Spico_0597.
* FMN => FAD. ATP + FMN <=> Diphosphate + FAD (R00161, EC 2.7.7.2). Catalysed by riboflavin kinase / FMN adenylyltransferase: Spico_0597.
* Adenylyl-[sulfur-carrier protein] => Thiocarboxy-[sulfur-carrier protein]. [Enzyme]-S-sulfanylcysteine + Adenylyl-[sulfur-carrier protein] + Reduced acceptor <=> AMP + Thiocarboxy-[sulfur-carrier protein] + [Enzyme]-cysteine + Acceptor (R07461, EC 2.8.1.4). Catalysed by tRNA uracil 4-sulfurtransferase: Spico_0524.
* Nicotinate D-ribonucleotide => Deamino-NAD+. ATP + Nicotinate D-ribonucleotide <=> Diphosphate + Deamino-NAD+ (R03005, EC 2.7.7.18). Catalysed by nicotinate-nucleotide adenylyltransferase: Spico_1000.
* Deamino-NAD+ => NAD+. ATP + Deamino-NAD+ + L-Glutamine + H2O <=> AMP + Diphosphate + NAD+ + L-Glutamate (R00257, EC 6.3.5.1). Catalysed by NAD+ synthase (glutamine-hydrolysing): Spico_1349.
* D-Fructose 6-phosphate => D-Mannose 6-phosphate. D-Mannose 6-phosphate <=> D-Fructose 6-phosphate (R00772, EC 5.3.1.8). Catalysed by mannose-6-phosphate isomerase: Spico_0280.
* Dihydropteroate => Dihydrofolate. ATP + Dihydropteroate + L-Glutamate <=> ADP + Orthophosphate + Dihydrofolate (R02237, EC 6.3.2.12, 6.3.2.17). Catalysed by dihydrofolate synthase / folylpolyglutamate synthase: Spico_0900.
* 2-Oxo-3-hydroxy-4-phosphobutanoate <=> O-Phospho-4-hydroxy-L-threonine. O-Phospho-4-hydroxy-L-threonine + 2-Oxoglutarate <=> 2-Oxo-3-hydroxy-4-phosphobutanoate + L-Glutamate (R05085, EC 2.6.1.52). Catalysed by phosphoserine aminotransferase: Spico_0402.
* 2-Dehydropantoate => (R)-Pantoate. (R)-Pantoate + NADP+ <=> 2-Dehydropantoate + NADPH + H+ (R02472, EC 1.1.1.169). Catalysed by 2-dehydropantoate 2-reductase: Spico_1085, Spico_1314.
* Thiamin monophosphate => Thiamine. Thiamin monophosphate + H2O <=> Thiamine + Orthophosphate (R02135, EC 3.1.3.1). Catalysed by alkaline phosphatase: Spico_0158.
* Thiamine => Thiamin diphosphate. ATP + Thiamine <=> AMP + Thiamin diphosphate (R00619, EC 2.7.6.2). Catalysed by thiamine pyrophosphokinase: Spico_0548.
* Pimeloyl-[acyl-carrier protein] => 8-Amino-7-oxononanoate. Pimeloyl-[acyl-carrier protein] + L-Alanine <=> 8-Amino-7-oxononanoate + Acyl-carrier protein + CO2 (R10124, EC 2.3.1.47). Catalysed by 8-amino-7-oxononanoate synthase: Spico_0441.
* Pimeloyl-CoA => 8-Amino-7-oxononanoate. Pimeloyl-CoA + L-Alanine <=> 8-Amino-7-oxononanoate + CoA + CO2 (R03210, EC 2.3.1.47). Catalysed by 8-amino-7-oxononanoate synthase: Spico_0441.
* (2R)-3-Sulfolactate => 3-Sulfopyruvate. (2R)-3-Sulfolactate + NAD+ <=> 3-Sulfopyruvate + NADH + H+ (R07136, EC 1.1.1.337). Catalysed by L-2-hydroxycarboxylate dehydrogenase (NAD+): Spico_1555.
* L-Valine <=> 3-Methyl-2-oxobutanoic acid. L-Valine + 2-Oxoglutarate <=> 3-Methyl-2-oxobutanoic acid + L-Glutamate (R01214, EC 2.6.1.42). Catalysed by branched-chain amino acid aminotransferase: Spico_1331, Spico_1617.
* GTP => (8S)-3',8-Cyclo-7,8-dihydroguanosine 5'-triphosphate. GTP + S-Adenosyl-L-methionine + Reduced acceptor <=> (8S)-3',8-Cyclo-7,8-dihydroguanosine 5'-triphosphate + 5'-Deoxyadenosine + L-Methionine + Acceptor (R09394, EC 4.1.99.22). Catalysed by GTP 3',8-cyclase: Spico_0410, Spico_0411.
* 3-Aminopropanal => beta-Alanine. 3-Aminopropanal + NAD+ + H2O <=> beta-Alanine + NADH + H+ (R00904, EC 1.2.1.3). Catalysed by aldehyde dehydrogenase (NAD+): Spico_0892.
* 7,8-Dihydroneopterin 3'-triphosphate => 7,8-Dihydroneopterin. 7,8-Dihydroneopterin 3'-triphosphate + 3 H2O <=> 7,8-Dihydroneopterin + 3 Orthophosphate (R04620, EC 3.1.3.1). Catalysed by alkaline phosphatase: Spico_0158.
* Phylloquinone => Phylloquinol. Phylloquinone + NADH + H+ <=> Phylloquinol + NAD+ (R03816, EC 1.6.5.2). Catalysed by NAD(P)H dehydrogenase (quinone): Spico_0071.
* Menaquinone => Menaquinol. Menaquinone + H+ + NADH <=> Menaquinol + NAD+ (R02964, EC 1.6.5.2). Catalysed by NAD(P)H dehydrogenase (quinone): Spico_0071.
* NAD+ => NADP+. ATP + NAD+ <=> ADP + NADP+ (R00104, EC 2.7.1.23). Catalysed by NAD+ kinase: Spico_0661.
* Tetrahydrofolate <=> THF-L-glutamate. ATP + Tetrahydrofolate + L-Glutamate <=> ADP + Orthophosphate + THF-L-glutamate (R00942, EC 6.3.2.17). Catalysed by dihydrofolate synthase / folylpolyglutamate synthase: Spico_0900.
* Enzyme N6-(dihydrolipoyl)lysine <=> Enzyme N6-(lipoyl)lysine. Enzyme N6-(dihydrolipoyl)lysine + NAD+ <=> Enzyme N6-(lipoyl)lysine + NADH + H+ (R07618, EC 1.8.1.4). Catalysed by dihydrolipoyl dehydrogenase: Spico_1652.
* Pyridoxal <=> Pyridoxal phosphate. ATP + Pyridoxal <=> ADP + Pyridoxal phosphate (R00174, EC 2.7.1.35). Catalysed by pyridoxine kinase: Spico_1059.
* L-Methionine => S-Adenosyl-L-methionine. Orthophosphate + Diphosphate + S-Adenosyl-L-methionine <=> ATP + L-Methionine + H2O (R00177, EC 2.5.1.6). Catalysed by S-adenosylmethionine synthetase: Spico_0024.
* Nicotinate => Nicotinate D-ribonucleotide. Nicotinate D-ribonucleotide + Diphosphate + ADP + Orthophosphate <=> Nicotinate + 5-Phospho-alpha-D-ribose 1-diphosphate + ATP + H2O + H+ (R01724, EC 6.3.4.21). Catalysed by nicotinate phosphoribosyltransferase: Spico_0916.
* Pyridoxine <=> Pyridoxine phosphate. ATP + Pyridoxine <=> ADP + Pyridoxine phosphate (R01909, EC 2.7.1.35). Catalysed by pyridoxine kinase: Spico_1059.
* L-Cysteine => [Enzyme]-S-sulfanylcysteine. [Enzyme]-cysteine + L-Cysteine <=> [Enzyme]-S-sulfanylcysteine + L-Alanine (R07460, EC 2.8.1.7). Catalysed by cysteine desulfurase: Spico_0525.
* Octanoic acid => [Lipoyl-carrier protein E2]-N6-octanoyl-L-lysine. ATP + Octanoic acid + Lipoyl-carrier protein E2 <=> [Lipoyl-carrier protein E2]-N6-octanoyl-L-lysine + AMP + Diphosphate (R12429, EC 6.3.1.20). Catalysed by lipoate---protein ligase: Spico_1213.
* THF-polyglutamate <=> THF-polyglutamate. ATP + THF-polyglutamate(n) + L-Glutamate <=> ADP + Orthophosphate + THF-polyglutamate(n+1) (R04241, EC 6.3.2.17). Catalysed by dihydrofolate synthase / folylpolyglutamate synthase: Spico_0900.

The pathway described above: Biosynthesis of cofactors - Parasphaerochaeta coccoides
KEGG pathway scc01240
Class: Pathway map

Modules complete in this genome:
* De novo pyrimidine biosynthesis, glutamine (+ PRPP) => UMP (M00051)
* C1-unit interconversion, prokaryotes (M00140)
